Psychrobacter_sp_A36_bc80_testmultiplegenomes (TheMEMOLab/SalmonMicrobialGenomeAtlas_SMGA): Nucleotide salvage pathway
Organism: an organism or community that the file does not name
4 reactions and 4 genes.

reaction | equation | compartment | EC | gene rule | PMID
ADPT: Adenine Phosphoribosyltransferase | Adenine + 5-Phospho-alpha-D-ribose 1-diphosphate -> AMP + Diphosphate | cytosol | 2.4.2.7, 2.4.2.8 | Psychrobacter_sp._A36_bc80__testmultiplegenomes.RAST.CDS.2412 or Psychrobacter_sp._A36_bc80__testmultiplegenomes.RAST.CDS.2411 | -
GUAPRT: Guanine Phosphoribosyltransferase | Guanine + 5-Phospho-alpha-D-ribose 1-diphosphate -> GMP + Diphosphate | cytosol | 2.4.2.22, 2.4.2.7, 2.4.2.8 | Psychrobacter_sp._A36_bc80__testmultiplegenomes.RAST.CDS.2560 | -
HXPRT: Hypoxanthine Phosphoribosyltransferase (Hypoxanthine) | Hypoxanthine + 5-Phospho-alpha-D-ribose 1-diphosphate -> IMP + Diphosphate | cytosol | 2.4.2.8 | Psychrobacter_sp._A36_bc80__testmultiplegenomes.RAST.CDS.2560 | -
UPPRT: uracil phosphoribosyltransferase | 5-Phospho-alpha-D-ribose 1-diphosphate + uracil -> Diphosphate + UMP | cytosol | 2.4.2.9 | Psychrobacter_sp._A36_bc80__testmultiplegenomes.RAST.CDS.1171 | -

Genes: Psychrobacter_sp._A36_bc80__testmultiplegenomes.RAST.CDS.2412, Psychrobacter_sp._A36_bc80__testmultiplegenomes.RAST.CDS.2411, Psychrobacter_sp._A36_bc80__testmultiplegenomes.RAST.CDS.2560, Psychrobacter_sp._A36_bc80__testmultiplegenomes.RAST.CDS.1171